One subsystem of Alcanivorax-pacificus (paromita98/RECONSTRUCTION-OF-GENOME-SCALE-METABOLIC-MODEL), a genome-scale metabolic model of Isoalcanivorax pacificus: 4 reactions and 2 genes.

reaction | equation | compartment | EC | gene rule | PMID
3-Sulfo-L-alanine carboxy-lyase (taurine-forming) | H+ + L-Cysteate -> CO2 + Taurine | cytosol | 4.1.1.29 | NZ_CP004387_1_88393_87206 | -
N,N-dimethylaniline,NADPH:oxygen oxidoreductase(N-oxide-forming) | H+ + O2 + NADPH + N,N-Dimethylaniline <-> H2O + NADP + N,N-Dimethylaniline N-oxide | cytosol | 1.14.13.8, 1.13.12.11 | NZ_CP004387_1_3870512_3869229 | -
N,N,N-trimethylamine,NADPH:oxygen oxidoreductase (N-oxide-forming) | O2 + NADH + (CH3)3N -> H2O + NAD + (CH3)3NO | cytosol | 1.14.13.8, 1.13.12.11 | NZ_CP004387_1_3870512_3869229 | -
tamoxifen,NADPH:oxygen oxidoreductase (N-oxide-forming) | O2 + NADPH + Tamoxifen <-> H2O + NADP + Tamoxifen N-oxide | cytosol | 1.14.13.8, 1.13.12.11 | NZ_CP004387_1_3870512_3869229 | -

Genes: NZ_CP004387_1_88393_87206, NZ_CP004387_1_3870512_3869229

Subsystem: taurine biosynthesis I